Exchange and demand reactions in an organism or community that the file does not name
Subsystem of nvulgaris (SophiaSantos/DesignOptimizationMicrobialCommunities), a genome-scale metabolic model of an organism or community that the file does not name. It holds 90 reactions.

Boundary reactions, extracellular, leaves the system: thr L L-Threonine; no3 Nitrate; glyb Betaine; leu L L-Leucine; ala B beta-Alanine; asp L L-Aspartate; acorn N-Acetylornithine; glu L L-Glutamate; cbasp N-Carbamoyl-L-aspartate; lipa_Di[3-deoxy-D-manno-octulosonyl]-lipid A_C110H202N2O39P2; prlp N-(5-Phospho-D-1-ribulosylformimino)-5-amino-1-(5-phospho-D-ribosyl)-4-imidazolecarboxamide; C04230 1-Acyl-sn-glycero-3-phosphocholine C9H20NO7P(P1C9H16N2O6); kdo2lipid4_Di[3-deoxy-D-manno-octulosonyl]-lipid IV(A)_C84H154N2O37P2; 26dap LL LL-2,6-Diaminoheptanedioate; e-Biomass e-Biomass null; ac Acetate; prfp 5-(5-Phospho-D-ribosylaminoformimino)-1-(5-phosphoribosyl)-imidazole-4-carboxamide; pe hs Phosphatidylethanolamine C7H12NO8P(P2C18H32N4O12); aicar 1-(5-Phosphoribosyl)-5-amino-4-imidazolecarboxamide; ala L L-Alanine; cbm Carbamate; C00162_Fatty acid_CHO2(P1C9H16N2O6); 4pasp 4-Phospho-L-aspartate; kdo2lipid4L_Lauroyl-KDO2-lipid IV(A)_C96H176N2O38P2; no_Nitric oxide_NO; co2 CO2; mal L (S)-Malate; orn L-Ornithine; hom L L-Homoserine; fprica 1-(5-Phosphoribosyl)-5-formamido-4-imidazolecarboxamide; 3mob_3-Methyl-2-oxobutanoic acid_C5H8O3; h2s_Hydrogen sulfide_H2S; cys L L-Cysteine; pro L L-Proline; met L L-Methionine; 3mop_(S)-3-Methyl-2-oxopentanoic acid_C6H10O3; glu D D-Glutamate; ps cho Phosphatidylserine C8H12NO10P(P2C18H32N4O12); pppg9_Protoporphyrinogen IX_C34H40N4O4; gly Glycine; hcys L L-Homocysteine; his L L-Histidine; etoh Ethanol; lys L L-Lysine; 4mop 4-Methyl-2-oxopentanoate; Rtotal Carboxylate CO2(P1C9H16N2O6); alaala D-Alanyl-D-alanine; h H+; ppi Diphosphate; 2obut 2-Oxobutanoate; g3pc sn-Glycero-3-phosphocholine; phe L L-Phenylalanine; citr L L-Citrulline; C05973 2-Acyl-sn-glycero-3-phosphoethanolamine C6H13NO7P(P1C9H16N2O6); trp L L-Tryptophan; gln L L-Glutamine; glucys gamma-L-Glutamyl-L-cysteine; tsul Thiosulfate; ile L L-Isoleucine; ppp9 Protoporphyrin; ahcys S-Adenosyl-L-homocysteine; urea Urea; C04438 1-Acyl-sn-glycero-3-phosphoethanolamine C6H13NO7P(P1C9H16N2O6); pheme Heme; ala D D-Alanine; kdolipid4_3-Deoxy-D-manno-octulosonyl-lipid IV(A)_C76H142N2O30P2; ser L L-Serine; uppg3_Uroporphyrinogen III_C40H44N4O16; C00718 Amylose (C6H10O5)n; pppi Triphosphate; 26dap M meso-2,6-Diaminoheptanedioate; C04233 2-Acyl-sn-glycero-3-phosphocholine C9H20NO7P(P1C9H16N2O6); pchol cho Phosphatidylcholine C10H18NO8P(P2C18H32N4O12); tyr L L-Tyrosine; aspsa_L-Aspartate 4-semialdehyde_C4H7NO3; arg L L-Arginine; pyr Pyruvate; amet S-Adenosyl-L-methionine; glu5sa_L-Glutamate 5-semialdehyde_C5H9NO3; phom O-Phospho-L-homoserine; val L L-Valine.
Boundary reactions, extracellular, both ways: h2o H2O; fe2 Fe2+; o2 Oxygen; nh4 Ammonia; no2 Nitrite; so4 Sulfate; pi Orthophosphate.
Boundary reactions, CYTOPLASMIC, leaves the system: dad 5 5-Deoxyadenosine; 0000005 S-Adenosyl-4-methylthio-2-oxobutanoate.